Oxford Tomato Core Model (ljs1002/Shameer-et-al-Predicting-metabolism-during-growth-by-osmotic-cell-expansion): arginine degradation VI (arginase 2 pathway)
Organism: an organism or community that the file does not name
6 reactions.

- L-Arginine + H2O -> L-ORNITHINE + Urea in the mitochondrion. ARGINASE-RXN:Arginase (EC 3.5.3.1), no gene assigned.
- 2-KETOGLUTARATE + L-ORNITHINE <-> L GLUTAMATE GAMMA SEMIALDEHYDE + L-Glutamate in the mitochondrion. ORNITHINE-GLU-AMINOTRANSFORASE-RXN:Ornithine--oxo-acid aminotransferase (EC 2.6.1.13), no gene assigned.
- L GLUTAMATE GAMMA SEMIALDEHYDE <-> H+ + H2O + L-DELTA-PYRROLINE_5-CARBOXYLATE in the mitochondrion. SPONTPRO-RXN:NIL, no gene assigned.
- L-GLUTAMATE-GAMMA-SEMIALDEHYDE_c <-> L-DELTA1-PYRROLINE-5-CARBOXYLATE_c + H2O in the cytoplasm. SPONTPRO-RXN:NIL, no gene assigned.
- H+ + L-DELTA1-PYRROLINE-5-CARBOXYLATE_c + NADH -> L-Proline + NAD in the cytoplasm. PYRROLINECARBREDUCT-RXN:Pyrroline-5-carboxylate reductase (EC 1.5.1.2), no gene assigned.
- L-DELTA1-PYRROLINE-5-CARBOXYLATE_c + NADPH + H+ -> L-Proline + NADP in the cytoplasm. PYRROLINECARBREDUCT-RXN:Pyrroline-5-carboxylate reductase (EC 1.5.1.2), no gene assigned.